Organism: Rattus norvegicus
Category: Metabolic

## Description
A triglyceride (TG, triacylglycerol, TAG, or triacylglyceride) is an ester derived from glycerol and three fatty acids. Triglycerides are the main constituents of body fat in humans and other animals, as well as vegetable fat. They are also present in the blood to enable the bidirectional transference of adipose fat and blood glucose from the liver, and are a major component of human skin oils (Wikipedia). De novo biosynthesis of triglycerides is also known as the phosphatidic acid pathway, and it is mainly associated with the liver and adipose tissue. All membrane-localized enzymes are coloured dark green in the image. First, dihydroxyacetone phosphate (or glycerone phosphate) from glycolysis is used by the cytosolic enzyme glycerol-3-phosphate dehydrogenase [NAD(+)] to synthesize sn-glycerol 3-phosphate. Second, the mitochondrial outer membrane enzyme glycerol-3-phosphate acyltransferase esterifies an acyl-group to the sn-1 position of sn-glycerol 3-phosphate to form 1-acyl-sn-glycerol 3-phosphate (lysophosphatidic acid or LPA). The next three steps are localized to the endoplasmic reticulum membrane. The enzyme 1-acyl-sn-glycerol-3-phosphate acyltransferase converts LPA into phosphatidic acid (1,2-diacyl-sn-glycerol 3-phosphate) by esterifying an acyl-group to the sn-2 position of the glycerol backbone. Next, magnesium-dependent phosphatidate phosphatase catalyzes the conversion of phosphatidic acid into diacylglycerol. Last, the enzyme diacylglycerol O-acyltransferase synthesizes triacylglycerol from diacylglycerol and a fatty acyl-CoA.

## Reactions
1. NADH + Dihydroxyacetone phosphate + Hydrogen Ion => NAD + Glycerol 3-phosphate; catalysed by Glycerol-3-phosphate dehydrogenase [NAD(+)], cytoplasmic (Gpd1l)
2. Decanoyl-CoA + Glycerol 3-phosphate => Coenzyme A + LPA(10:0/0:0); catalysed by Glycerol-3-phosphate acyltransferase 2, mitochondrial (Gpat2)
3. Transport: LPA(10:0/0:0) [Mitochondrial Outer Membrane] => LPA(10:0/0:0) [Endoplasmic Reticulum Membrane]
4. Anteisotridecanoyl-CoA + LPA(10:0/0:0) => Coenzyme A + PA(10:0/a-13:0); catalysed by 1-acylglycerol-3-phosphate O-acyltransferase 1
5. PA(10:0/a-13:0) + Water => DG(10:0/a-13:0/0:0) + Phosphate; catalysed by Lipin 2
6. Isopentadecanoyl-CoA + DG(10:0/a-13:0/0:0) => Coenzyme A + TG(10:0/a-13:0/i-15:0); catalysed by Diacylglycerol O-acyltransferase (Dgat1)

## Linked pathways
Glycolysis via Dihydroxyacetone phosphate

## Proteins
Glycerol-3-phosphate dehydrogenase [NAD(+)] (Gpd1l, D3ZAP9); Glycerol-3-phosphate acyltransferase 2, mitochondrial (Gpat2, D3ZI76); 1-acylglycerol-3-phosphate O-acyltransferase 1; Lipin 2; Diacylglycerol O-acyltransferase 1 (Dgat1, Q9ERM3)

## Metabolites
Anteisotridecanoyl-CoA; Coenzyme A; DG(10:0/a-13:0/0:0); Decanoyl-CoA; Dihydroxyacetone phosphate; Glycerol 3-phosphate; Hydrogen Ion; Isopentadecanoyl-CoA; LPA(10:0/0:0); NAD; NADH; PA(10:0/a-13:0); Phosphate; TG(10:0/a-13:0/i-15:0); Water

Pathway: De Novo Triacylglycerol Biosynthesis TG(10:0/a-13:0/i-15:0) (SMP0105073, PW106114)